Glutathione metabolism in Bifidobacterium adolescentis (metagenomic species pangenome msp_0263)
Subsystem of Gut microbiome atlas model msp_0263, a genome-scale metabolic model of Bifidobacterium adolescentis (metagenomic species pangenome msp_0263). It holds 4 reactions.
The model file names no subsystems; reactions are grouped by the subsystem or pathway that their identifiers have in BiGG, VMH, KEGG or MetaCyc, so a group may be only a fragment of its pathway.

1. Isocitrate:NADP+ oxidoreductase (decarboxylating) (rxn00198), EC 1.1.1.42
   NADP + Isocitrate => NADPH + CO2 + 2-Oxoglutarate  (cytosol)

2. glutathione hydralase (periplasmic) (rxn00350), EC 2.3.2.2, 3.4.11.4
   H2O + GSH <=> L-Glutamate + Cys-Gly  (cytosol)

3. L-Glutamate:L-cysteine gamma-ligase (ADP-forming) (rxn00646), EC 6.3.2.2
   ATP + L-Glutamate + L-Cysteine => ADP + Phosphate + H+ + gamma-Glutamylcysteine  (cytosol)

4. membrane alanyl aminopeptidase (rxn00650), EC 3.4.11.2, 3.4.11.1, 3.4.11.23, 3.4.13.3
   H2O + Cys-Gly <=> Glycine + L-Cysteine  (cytosol)